Aminosugar metabolism in Homo sapiens
Subsystem of Aedes_orthofinder_Recon3D (natJimenez/eukaryo_methods), a genome-scale metabolic model of Homo sapiens. It holds 12 reactions and 10 genes.
The model file names no subsystems; reactions are grouped by the subsystem or pathway that their identifiers have in BiGG, VMH, KEGG or MetaCyc, so a group may be only a fragment of its pathway.

reaction | equation | compartment | EC | gene rule | PMID
r0782: GDP-L-fucose:NADP+ 4-oxidoreductase (3,5-epimerizing) Fructose and mannose metabolism EC:1.1.1.271 | GDP-4-dehydro-6-deoxy-D-mannose + H+ + NADH → GDP-L-fucose + NAD+ | cytosol | 1.1.1.271 | 5570836 | -
r1374: EC:3.2.1.14 | 2 Chtn c + H2O → 3 Chitobiose | extracellular space | - | (5576316 and 110679657) or (5576996) | -
UAG4Ei: UDP-N-acetylglucosamine 4-epimerase | UDP-N-acetyl-D-glucosamine ⇌ UDP-N-acetyl-D-galactosamine | cytosol | 5.1.3.7, 5.1.3.2 | (5569141) or (5569141) | -
HMR_4124: UDP-D-Glucuronate Carboxy-Lyase (UDP-D-Xylose-Forming) | H+ + UDP-D-glucuronate → CO2 + UDP-D-xylose | endoplasmic reticulum | - | 5567644 | -
ACNAM9PL: N-Acetylneuraminate 9-phosphate pyruvate-lyase (pyruvate-phosphorylating) | N-Acetyl-D-mannosamine 6-phosphate + H2O + Phosphoenolpyruvate → N-Acetylneuraminate 9-phosphate + Phosphate | cytosol | 2.5.1.57 | 5563645 | -
ACNAMPH: N-Acetylneuraminate 9-phosphate phosphohydrolase | N-Acetylneuraminate 9-phosphate + H2O → N-Acetylneuraminate + Phosphate | cytosol | 3.1.3.29 | 5576134 | -
ACNMCT: CTP:N-acylneuraminate cytidylyltransferase | N-Acetylneuraminate + CTP → CMP-N-acetylneuraminate + Diphosphate | cytosol | 2.7.7.43 | 5576920 | -
ACNAM9PL2: N-Acetylneuraminate 9-phosphate pyruvate-lyase (pyruvate-phosphorylating) | H2O + D-Mannose 6-phosphate + Phosphoenolpyruvate → 2-keto-3-deoxy-D-glycero-D-galactononic acid 9-phosphate + Phosphate | cytosol | - | 5563645 | -
CHTNASE | Chtn c + 2 H2O → 3 N-Acetyl-D-glucosamine | cytosol | - | (5576996) or (5576316 and 110679657) | -
CHTNASEe: Chitinase, extracellular | Chtn c + 2 H2O → 3 N-Acetyl-D-glucosamine | extracellular space | - | 5576996 | -
CMPSASn: CMP sialic acid synthase, nuclear | N-Acetylneuraminate + CTP → CMP-N-acetylneuraminate + Diphosphate | nucleus | 2.7.7.43 | 5576920 | -
HEX10: Hexokinase (D-glucosamine:ATP) | ATP + D-Glucosamine → ADP + D-Glucosamine 6-phosphate + H+ | cytosol | 2.7.1.1, 2.7.1.8 | (5571932) or (5571932) or (5571932) | -